SRR22360824_bin.10 (ParkinsonLab/Chicken_microbiome): dTDP-L-rhamnose biosynthesis
Organism: an organism or community that the file does not name
5 reactions and 1 gene.

reaction | equation | compartment | EC | gene rule | PMID
rxn00704_c0: alpha-D-Glucose 1-phosphate 1,6-phosphomutase | Glucose-1-phosphate <=> D-glucose-6-phosphate | cytosol | 5.4.2.2, 2.7.5.1 | k141_53185_35_1609 | -
rxn00778_c0: D-Ribose 1,5-phosphomutase | Ribose 1-phosphate <=> ribose-5-phosphate | cytosol | 5.4.2.2, 2.7.5.1 | k141_53185_35_1609 | -
rxn02379_c0: alpha-D-Hexose 1-phosphate 1,6-phosphomutase | alpha-D-Hexose 1-phosphate <=> alpha-D-Hexose 6-phosphate | cytosol | 5.4.2.2, 2.7.5.1 | k141_53185_35_1609 | -
rxn12204_c0: alpha-D-glucose 1,6-phosphomutase | Glucose-1-phosphate <=> beta-D-Glucose 6-phosphate | cytosol | 5.4.2.2, 2.7.5.1 | k141_53185_35_1609 | -
rxn15115_c0: D-Ribose 1,5-phosphomutase | Ribose 1-phosphate <=> alpha-D-Ribose 5-phosphate | cytosol | 5.4.2.2, 2.7.5.1 | k141_53185_35_1609 | -